One subsystem of AGORA2 Salmonella enterica subsp enterica serovar Agona str 54 O 08, a genome-scale metabolic model of Salmonella enterica subsp enterica serovar Agona str 54 O 08, version 2.01: 30 reactions and 32 genes.

reaction | equation | compartment | EC | gene rule | PMID
3-deoxy-D-manno-octulosonic-acid 8-phosphate synthease, reversible | D-Arabinose 5-phosphate + H2O + Phosphoenolpyruvate <-> 3-Deoxy-D-manno-octulosonate 8-phosphate + phosphate | cytosol | 2.5.1.55 | SA54_RS15445 | -
3-deoxy-manno-octulosonate-8-phosphatase | H2O + 3-Deoxy-D-manno-octulosonate 8-phosphate -> 3-Deoxy-D-manno-2-octulosonate + phosphate | cytosol | 3.1.3.45 | SA54_RS14295 | -
3-deoxy-manno-octulosonate cytidylyltransferase | CTP + 3-Deoxy-D-manno-2-octulosonate -> CMP-3-deoxy-D-manno-octulosonate + Diphosphate | cytosol | 2.7.7.38 | (WP_000011576.1 or SA54_RS19885) or (WP_000922422.1 or SA54_RS26345) | -
3-deoxy-D-manno-octulosonic acid transferase | CMP-3-deoxy-D-manno-octulosonate + KDO-lipid IV(A) <-> CMP + H+ + KDO(2)-lipid IV(A) | cytosol | 2.4.99.13 | - | -
Endotoxin Synthesis (lauroyl transferase) | Dodecanoyl-ACP (n-C12:0ACP) + KDO(2)-lipid IV(A) -> acyl carrier protein + KDO(2)-lipid IV(A) with laurate | cytosol | 2.3.1.- | SA54_RS15965 or SA54_RS09545 or WP_000163972.1 or SA54_RS21140 | -
Endotoxin Synthesis (myristoyl transferase) | KDO(2)-lipid IV(A) with laurate + Myristoyl-ACP (n-C14:0ACP) -> acyl carrier protein + KDO(2)-lipid (A) | cytosol | 2.3.1.- | WP_000448398.1 | -
heptosyltransferase I (LPS core synthesis) | ADP-L-glycero-D-manno-heptose + KDO(2)-lipid (A) -> ADP + H+ + heptosyl-kdo2-lipidA | cytosol | 2.4.1.- | SA54_RS12710 | -
heptosyltransferase II (LPS core synthesis) | ADP-L-glycero-D-manno-heptose + heptosyl-kdo2-lipidA -> ADP + H+ + heptosyl-heptosyl-kdo2-lipidA | cytosol | 2.4.1.- | SA54_RS12715 | -
LPS heptose kinase I (LPS core synthesis) | ATP + heptosyl-heptosyl-kdo2-lipidA -> ADP + H+ + phospho-heptosyl-heptosyl-kdo2-lipidA | cytosol | 2.7.1.166 | SA54_RS12670 | -
heptosyltransferase III (LPS core synthesis) | ADP-L-glycero-D-manno-heptose + phospho-heptosyl-heptosyl-kdo2-lipidA -> ADP + H+ + heptosyl-phospho-heptosyl-heptosyl-kdo2-lipidA | cytosol | 2.4.1.- | SA54_RS12660 | -
LPS heptose kinase II (LPS core synthesis) | ATP + heptosyl-phospho-heptosyl-heptosyl-kdo2-lipidA -> ADP + H+ + phospho-heptosyl-phospho-heptosyl-heptosyl-kdo2-lipidA | cytosol | 2.7.1.167 | SA54_RS12690 | -
3-deoxy-D-manno-octulosonic acid transferase III (LPS core biosynthesis) | CMP-3-deoxy-D-manno-octulosonate + phospho-heptosyl-phospho-heptosyl-heptosyl-kdo2-lipidA -> CMP + H+ + kdo-phospho-heptosyl-phospho-heptosyl-heptosyl-kdo2-lipidA | cytosol | 2.4.99.12 | SA54_RS12695 | -
rhamnosyltransferase I (LPS core biosynthesis) | dTDP-L-rhamnose + kdo-phospho-heptosyl-phospho-heptosyl-heptosyl-kdo2-lipidA -> dTDP + H+ + inner core oligosaccharide lipid A (E coli) | cytosol | 2.4.1.- | - | -
glucosyltransferase I (LPS core synthesis) | inner core oligosaccharide lipid A (E coli) + UDPglucose -> glucosyl-inner core oligosaccharide lipid A + H+ + UDP | cytosol | 2.4.1.- | SA54_RS12665 | -
galactosyltransferase I (LPS core synthesis) | glucosyl-inner core oligosaccharide lipid A + UDPglucose -> galactosyl-glucosyl-inner core oligosaccharide lipid A + H+ + UDP | cytosol | 2.4.1.- | SA54_RS12675 | -
glucosyltransferase II (LPS core synthesis) | galactosyl-glucosyl-inner core oligosaccharide lipid A + UDPglucose -> glucosyl-galactosyl-glucosyl-inner core oligosaccharide lipid A + H+ + UDP | cytosol | 2.4.1.- | - | -
glucosyltransferase III (LPS core synthesis) | glucosyl-galactosyl-glucosyl-inner core oligosaccharide lipid A + UDPglucose -> glucosyl-glucosyl-galactosyl-glucosyl-inner core oligosaccharide lipid A + H+ + UDP | cytosol | 2.4.1.- | - | -
heptosyltransferase IV (LPS core synthesis) | ADP-L-glycero-D-manno-heptose + glucosyl-glucosyl-galactosyl-glucosyl-inner core oligosaccharide lipid A -> ADP + core oligosaccharide lipid A + H+ | cytosol | 2.4.1.56 | SA54_RS12700 | -
3-deoxy-D-manno-octulosonic acid transferase | CMP-3-deoxy-D-manno-octulosonate + 2,3,23-Tetrakis(beta-hydroxymyristoyl)-D-glucosaminyl-1,6-beta-D-glucosamine 1,4-bisphosphate -> CMP + H+ + KDO-lipid IV(A) | cytosol | 2.4.99.12 | - | -
sedoheptulose 7-phosphate isomerase (reversible) | Sedoheptulose 7-phosphate <-> D-Glycero-D-manno-heptose 7-phosphate | cytosol | 5.3.1.- | - | -
D-glycero-D-manno-heptose 7-phosphate kinase | ATP + D-Glycero-D-manno-heptose 7-phosphate -> ADP + D-Glycero-D-manno-heptose 1,7-bisphosphate + H+ | cytosol | 2.7.1.167, 2.7.7.70 | - | -
D-glycero-D-manno-heptose 1,7-bisphosphate phosphatase | D-Glycero-D-manno-heptose 1,7-bisphosphate + H2O -> D-Glycero-D-manno-heptose 1-phosphate + phosphate | cytosol | 3.1.3.82, 3.1.3.83 | SA54_RS26220 or WP_000830109.1 | -
D-glycero-D-manno-hepose 1-phosphate adenyltransferase | ATP + D-Glycero-D-manno-heptose 1-phosphate + H+ -> ADP-D-glycero-D-manno-heptose + Diphosphate | cytosol | 2.7.1.167, 2.7.7.70 | - | -
ADP-D-glycero-D-manno-heptose epimerase | ADP-D-glycero-D-manno-heptose -> ADP-L-glycero-D-manno-heptose | cytosol | 5.1.3.20 | SA54_RS12720 | -
dTDP-4-dehydrorhamnose reductase, reversible | dTDP-4-dehydro-6-deoxy-L-mannose(2-) + H+ + NADPH <-> dTDP-L-rhamnose + NADP+ | cytosol | 1.1.1.133 | SA54_RS21950 or SA54_RS21950 | -
UDP-3-O-acetylglucosamine deacetylase | H2O + UDP-3-O-(3-hydroxytetradecanoyl)-N-acetylglucosamine -> Acetate + UDP-3-O-(3-hydroxytetradecanoyl)-D-glucosamine | cytosol | 3.5.1.108 | SA54_RS23745 or WP_000595487.1 | -
UDP-3-O-(3-hydroxymyristoyl)glucosamine acyltransferase | (R)-3-Hydroxytetradecanoyl-[acyl-carrier protein] + UDP-3-O-(3-hydroxytetradecanoyl)-D-glucosamine -> acyl carrier protein + H+ + UDP-2,3-bis(3-hydroxytetradecanoyl)glucosamine | cytosol | 2.3.1.191 | SA54_RS26325 | -
Lipid A disaccaride synthase | 2,3-Bis(3-hydroxytetradecanoyl)-beta-D-glucosaminyl 1-phosphate + UDP-2,3-bis(3-hydroxytetradecanoyl)glucosamine -> H+ + Lipid A Disaccharide + UDP | cytosol | 2.4.1.182 | WP_000741214.1 or SA54_RS26310 | -
Tetraacyldisaccharide 4kinase | ATP + Lipid A Disaccharide -> ADP + H+ + 2,3,23-Tetrakis(beta-hydroxymyristoyl)-D-glucosaminyl-1,6-beta-D-glucosamine 1,4-bisphosphate | cytosol | 2.7.1.130 | WP_000561696.1 or SA54_RS19870 | -
UDP-sugar hydrolase | H2O + UDP-2,3-bis(3-hydroxytetradecanoyl)glucosamine -> 2 H+ + 2,3-Bis(3-hydroxytetradecanoyl)-beta-D-glucosaminyl 1-phosphate + UMP | cytosol | 3.6.1.45 | SA54_RS10605 | -

Subsystem: Lipopolysaccharide biosynthesis